Starch and sucrose metabolism in an organism or community that the file does not name
Subsystem of ModelinRefCondition_q8h2 (SystemsBioinformatics/cbmpy), a genome-scale metabolic model of an organism or community that the file does not name. It holds 3 reactions.
The model file names no subsystems; reactions are grouped by the subsystem or pathway that their identifiers have in BiGG, VMH, KEGG or MetaCyc, so a group may be only a fragment of its pathway.

reaction | equation | compartment | EC | gene rule | PMID
glucosylglycerol-phosphate synthase | Glycerol 3-phosphate + ADPglucose -> ADP + H+ + 2-(beta-D-Glucosyl)-sn-glycerol 3-phosphate | cytosol | 2.4.1.213 | - | -
glucosylglycerol 3-phosphatase | H2O + 2-(beta-D-Glucosyl)-sn-glycerol 3-phosphate -> Phosphate + 2-(beta-D-Glucosyl)-sn-glycerol | cytosol | 3.1.3.69 | - | -
alpha-glucosidase | H2O + Maltose -> 2 D-Glucose | cytosol | 3.2.1.20 | - | -